Thiamine metabolism in Homo sapiens
Subsystem of model_modified (SysBioChalmers/EnzymeConstrained_humanModels), a genome-scale metabolic model of Homo sapiens. It holds 3 reactions and 2 genes.

reaction | equation | compartment | EC | gene rule | PMID
HMR_4204 | ATP + thiamin => AMP + H+ + thiamin-PP | cytosol | 2.7.6.2 | TPK1 | -
HMR_4206 | ATP + thiamin-PP => ADP + thiamin-PPP | cytosol | 2.7.6.2 | TPK1 | -
HMR_8744 | H2O + thiamin-PP => H+ + Pi + thiamin-P | mitochondria | - | NTPCR | -